One subsystem of blankName (saracardoso/Metabolic_Models), a genome-scale metabolic model of Homo sapiens: 112 reactions and 8 genes.

- CoA + O-butanoylcarnitine → butyryl-CoA + L-carnitine in the mitochondria. MAR00161 (EC 2.3.1.7), encoded by CRAT or CPT2. PMID 12133002, 4475632, 5810070. Closed in the default model.
- L-carnitine [cytosol] + O-butanoylcarnitine [mitochondria] ⇌ L-carnitine [mitochondria] + O-butanoylcarnitine [cytosol]. MAR00160, encoded by SLC25A20. PMID 14598172, 18406340, 6361812, 8132483, 1735445, 1988962, 2351134, 2355017, 7892212.
- L-carnitine [mitochondria] + L-octanoylcarnitine [cytosol] ⇌ L-carnitine [cytosol] + L-octanoylcarnitine [mitochondria]. MAR00162, encoded by SLC25A20. PMID 14598172, 18406340, 6361812, 8132483, 1735445, 1988962, 2351134, 2355017, 7892212.
- L-carnitine [cytosol] + O-propanoylcarnitine [mitochondria] → L-carnitine [mitochondria] + O-propanoylcarnitine [cytosol]. MAR02596, encoded by SLC25A20 or SLC25A29. PMID 14598172, 18406340, 6361812, 8132483, 1735445, 1988962, 2351134, 2355017, 7892212. Closed in the default model.
- CoA + L-octanoylcarnitine ⇌ L-carnitine + octanoyl-CoA in the mitochondria. MAR00163 (EC 2.3.1.137), encoded by CROT. PMID 1735445, 1988962, 2355017, 6361812, 7892212.
- L-carnitine [mitochondria] + O-acetylcarnitine [cytosol] → L-carnitine [cytosol] + O-acetylcarnitine [mitochondria]. MAR02592, encoded by SLC25A20 or SLC25A29. PMID 14598172, 18406340, 6361812, 8132483, 1735445, 1988962, 2351134, 2355017, 7892212. Closed in the default model.
- dodecanoylcarnitine [mitochondria] + L-carnitine [cytosol] ⇌ dodecanoylcarnitine [cytosol] + L-carnitine [mitochondria]. MAR02603, encoded by SLC22A9 or SLC22A1 or SLC25A20 or SLC25A29 or SLC22A4.
- CoA + O-acetylcarnitine ⇌ acetyl-CoA + L-carnitine in the mitochondria. MAR02593 (EC 2.3.1.7), encoded by CRAT or CPT2. PMID 14598172, 2351134, 6361812, 8132483.
- CoA + O-propanoylcarnitine ⇌ L-carnitine + propanoyl-CoA in the mitochondria. MAR02598 (EC 2.3.1.7), encoded by CRAT or CPT2. PMID 12133002, 4475632, 5810070.
- L-carnitine [mitochondria] + malonyl-carnitin [cytosol] → L-carnitine [cytosol] + malonyl-carnitin [mitochondria]. MAR02600, encoded by SLC22A9 or SLC22A1 or SLC25A20 or SLC25A29 or SLC22A4. PMID 14598172, 18406340, 6361812, 8132483, 1735445, 1988962, 2351134, 2355017, 7892212. Closed in the default model.
- L-carnitine [cytosol] + tridecanoylcarnitine [mitochondria] → L-carnitine [mitochondria] + tridecanoylcarnitine [cytosol]. MAR02606, encoded by SLC22A9 or SLC22A1 or SLC25A20 or SLC25A29 or SLC22A4. Closed in the default model.
- CoA + dodecanoylcarnitine ⇌ lauroyl-CoA + L-carnitine in the mitochondria. MAR02604 (EC 2.3.1.7), encoded by CRAT or CPT2.
- L-carnitine [cytosol] + tetradecenoylcarnitine(5) [mitochondria] ⇌ L-carnitine [mitochondria] + tetradecenoylcarnitine(5) [cytosol]. MAR02612, encoded by SLC22A9 or SLC22A1 or SLC25A20 or SLC25A29 or SLC22A4.
- (9E)-tetradecenoyl-CoA + L-carnitine → CoA + tetradecenoylcarnitine(5) in the mitochondria. MAR02613 (EC 2.3.1.7), encoded by CRAT or CPT2. Closed in the default model.
- (7Z)-tetradecenoyl-CoA + L-carnitine → CoA + tetradecenoylcarnitine(7) in the mitochondria. MAR02618 (EC 2.3.1.7), encoded by CRAT or CPT2. Closed in the default model.
- L-carnitine [cytosol] + tetradecenoylcarnitine(7) [mitochondria] → L-carnitine [mitochondria] + tetradecenoylcarnitine(7) [cytosol]. MAR02616, encoded by SLC22A9 or SLC22A1 or SLC25A20 or SLC25A29 or SLC22A4. Closed in the default model.
- 5-tetradecenoyl-CoA + L-carnitine → CoA + tetradecenoylcarnitine(9) in the mitochondria. MAR02622 (EC 2.3.1.7), encoded by CRAT or CPT2. Closed in the default model.
- L-carnitine [cytosol] + tetradecenoylcarnitine(9) [mitochondria] → L-carnitine [mitochondria] + tetradecenoylcarnitine(9) [cytosol]. MAR02621, encoded by SLC22A9 or SLC22A1 or SLC25A20 or SLC25A29 or SLC22A4. Closed in the default model.
- CoA + pentadecanoylcarnitine ⇌ L-carnitine + pentadecanoyl-CoA in the mitochondria. MAR02625 (EC 2.3.1.7), encoded by CRAT or CPT2.
- L-carnitine [cytosol] + L-palmitoylcarnitine [mitochondria] ⇌ L-carnitine [mitochondria] + L-palmitoylcarnitine [cytosol]. MAR02629, encoded by SLC22A9 or SLC22A1 or SLC25A20 or SLC25A29 or SLC22A4. PMID 14598172, 18406340, 6361812, 8132483, 1735445, 1988962, 2351134, 2355017, 7892212, 9399886.
- 7-hexadecenoyl-CoA + L-carnitine → CoA + hexadecenoylcarnitine(9) in the mitochondria. MAR02635 (EC 2.3.1.7), encoded by CRAT or CPT2. Closed in the default model.
- hexadecenoylcarnitine(9) [mitochondria] + L-carnitine [cytosol] → hexadecenoylcarnitine(9) [cytosol] + L-carnitine [mitochondria]. MAR02634, encoded by SLC22A9 or SLC22A1 or SLC25A20 or SLC25A29 or SLC22A4. Closed in the default model.
- CoA + palmitoleoyl-carnitine ⇌ L-carnitine + palmitoleoyl-CoA in the mitochondria. MAR02640 (EC 2.3.1.7), encoded by CRAT or CPT2. PMID 1735445, 1988962, 2355017, 6361812, 7892212.
- CoA + heptadecanoylcarnitine ⇌ heptadecanoyl-CoA + L-carnitine in the mitochondria. MAR02646 (EC 2.3.1.7), encoded by CRAT or CPT2.
- (10Z)-heptadecenoyl-CoA + L-carnitine → CoA + heptadecenoylcarnitine(7) in the mitochondria. MAR02650 (EC 2.3.1.7), encoded by CRAT or CPT2. Closed in the default model.
- heptadecenoylcarnitine(7) [mitochondria] + L-carnitine [cytosol] → heptadecenoylcarnitine(7) [cytosol] + L-carnitine [mitochondria]. MAR02649, encoded by SLC22A9 or SLC22A1 or SLC25A20 or SLC25A29 or SLC22A4. Closed in the default model.
- 9-heptadecenoyl-CoA + L-carnitine → CoA + heptadecenoylcarnitine(8) in the mitochondria. MAR02653 (EC 2.3.1.7), encoded by CRAT or CPT2. Closed in the default model.
- heptadecenoylcarnitine(8) [mitochondria] + L-carnitine [cytosol] → heptadecenoylcarnitine(8) [cytosol] + L-carnitine [mitochondria]. MAR02652, encoded by SLC22A9 or SLC22A1 or SLC25A20 or SLC25A29 or SLC22A4. Closed in the default model.
- L-carnitine [cytosol] + stearoylcarnitine [mitochondria] ⇌ L-carnitine [mitochondria] + stearoylcarnitine [cytosol]. MAR02655, encoded by SLC22A9 or SLC22A1 or SLC25A20 or SLC25A29 or SLC22A4.
- (13Z)-octadecenoyl-CoA + L-carnitine → CoA + octadecenoylcarnitine(5) in the mitochondria. MAR02659 (EC 2.3.1.7), encoded by CRAT or CPT2. Closed in the default model.
- L-carnitine [cytosol] + octadecenoylcarnitine(5) [mitochondria] → L-carnitine [mitochondria] + octadecenoylcarnitine(5) [cytosol]. MAR02658, encoded by SLC22A9 or SLC22A1 or SLC25A20 or SLC25A29 or SLC22A4. Closed in the default model.
- (9E)-octadecenoylcarnitine [cytosol] + L-carnitine [mitochondria] → (9E)-octadecenoylcarnitine [mitochondria] + L-carnitine [cytosol]. MAR02667, encoded by SLC22A9 or SLC22A1 or SLC25A20 or SLC25A29 or SLC22A4. Closed in the default model.
- L-carnitine [cytosol] + tetradecanoylcarnitine [mitochondria] → L-carnitine [mitochondria] + tetradecanoylcarnitine [cytosol]. MAR02609, encoded by SLC22A9 or SLC22A1 or SLC25A20 or SLC25A29 or SLC22A4. Closed in the default model.
- (9E)-octadecenoyl-CoA + L-carnitine → (9E)-octadecenoylcarnitine + CoA in the mitochondria. MAR02668 (EC 2.3.1.7), encoded by CRAT or CPT2. Closed in the default model.
- (7Z)-octadecenoyl-CoA + L-carnitine → CoA + octadecenoylcarnitine(11) in the mitochondria. MAR02671 (EC 2.3.1.7), encoded by CRAT or CPT2. Closed in the default model.
- L-carnitine [cytosol] + octadecenoylcarnitine(11) [mitochondria] → L-carnitine [mitochondria] + octadecenoylcarnitine(11) [cytosol]. MAR02670, encoded by SLC22A9 or SLC22A1 or SLC25A20 or SLC25A29 or SLC22A4. Closed in the default model.
- (6Z,9Z)-octadecadienoylcarnitine [cytosol] + L-carnitine [mitochondria] → (6Z,9Z)-octadecadienoylcarnitine [mitochondria] + L-carnitine [cytosol]. MAR02673, encoded by SLC22A9 or SLC22A1 or SLC25A20 or SLC25A29 or SLC22A4. Closed in the default model.
- (6Z,9Z)-octadecadienoyl-CoA + L-carnitine ⇌ (6Z,9Z)-octadecadienoylcarnitine + CoA in the mitochondria. MAR02674 (EC 2.3.1.7), encoded by CRAT or CPT2.
- L-carnitine [cytosol] + pentadecanoylcarnitine [mitochondria] → L-carnitine [mitochondria] + pentadecanoylcarnitine [cytosol]. MAR02624, encoded by SLC22A9 or SLC22A1 or SLC25A20 or SLC25A29 or SLC22A4. Closed in the default model.
- CoA + eicosanoylcarnitine ⇌ eicosanoyl-CoA + L-carnitine in the mitochondria. MAR02680 (EC 2.3.1.7), encoded by CRAT or CPT2.
- eicosenoylcarnitine(7) [mitochondria] + L-carnitine [cytosol] ⇌ eicosenoylcarnitine(7) [cytosol] + L-carnitine [mitochondria]. MAR02682, encoded by SLC22A9 or SLC22A1 or SLC25A20 or SLC25A29 or SLC22A4.
- (13Z)-eicosenoyl-CoA + L-carnitine ⇌ CoA + eicosenoylcarnitine(7) in the mitochondria. MAR02683 (EC 2.3.1.7), encoded by CRAT or CPT2.
- (11Z)-eicosenoyl-CoA + L-carnitine → CoA + eicosenoylcarnitine(9) in the mitochondria. MAR02686 (EC 2.3.1.7), encoded by CRAT or CPT2. Closed in the default model.
- eicosenoylcarnitine(9) [mitochondria] + L-carnitine [cytosol] → eicosenoylcarnitine(9) [cytosol] + L-carnitine [mitochondria]. MAR02685, encoded by SLC22A9 or SLC22A1 or SLC25A20 or SLC25A29 or SLC22A4. Closed in the default model.
- 9-eicosenoyl-CoA + L-carnitine → CoA + eicosenoylcarnitine(11) in the mitochondria. MAR02689 (EC 2.3.1.7), encoded by CRAT or CPT2. Closed in the default model.
- eicosenoylcarnitine(11) [mitochondria] + L-carnitine [cytosol] → eicosenoylcarnitine(11) [cytosol] + L-carnitine [mitochondria]. MAR02688, encoded by SLC22A9 or SLC22A1 or SLC25A20 or SLC25A29 or SLC22A4. Closed in the default model.
- (8Z,11Z)-eicosadienoylcarnitine [cytosol] + L-carnitine [mitochondria] → (8Z,11Z)-eicosadienoylcarnitine [mitochondria] + L-carnitine [cytosol]. MAR02691, encoded by SLC22A9 or SLC22A1 or SLC25A20 or SLC25A29 or SLC22A4. Closed in the default model.
- L-carnitine [cytosol] + palmitoleoyl-carnitine [mitochondria] → L-carnitine [mitochondria] + palmitoleoyl-carnitine [cytosol]. MAR02638, encoded by SLC22A9 or SLC22A1 or SLC25A20 or SLC25A29 or SLC22A4. PMID 14598172, 18406340, 6361812, 8132483, 1735445, 1988962, 2351134, 2355017, 7892212. Closed in the default model.
- (8Z,11Z)-eicosadienoyl-CoA + L-carnitine → (8Z,11Z)-eicosadienoylcarnitine + CoA in the mitochondria. MAR02692 (EC 2.3.1.7), encoded by CRAT or CPT2. Closed in the default model.
- (5Z,8Z,11Z)-eicosatrienoylcarnitine [cytosol] + L-carnitine [mitochondria] → (5Z,8Z,11Z)-eicosatrienoylcarnitine [mitochondria] + L-carnitine [cytosol]. MAR02695, encoded by SLC22A9 or SLC22A1 or SLC25A20 or SLC25A29 or SLC22A4. Closed in the default model.
- heptadecanoylcarnitine [mitochondria] + L-carnitine [cytosol] → heptadecanoylcarnitine [cytosol] + L-carnitine [mitochondria]. MAR02644, encoded by SLC22A9 or SLC22A1 or SLC25A20 or SLC25A29 or SLC22A4. Closed in the default model.
- (5Z,8Z,11Z)-eicosatrienoyl-CoA + L-carnitine → (5Z,8Z,11Z)-eicosatrienoylcarnitine + CoA in the mitochondria. MAR02697 (EC 2.3.1.7), encoded by CRAT or CPT2. Closed in the default model.
- heneicosanoylcarnitine [mitochondria] + L-carnitine [cytosol] ⇌ heneicosanoylcarnitine [cytosol] + L-carnitine [mitochondria]. MAR02700, encoded by SLC22A9 or SLC22A1 or SLC25A20 or SLC25A29 or SLC22A4.
- CoA + heneicosanoylcarnitine ⇌ heneicosanoyl-CoA + L-carnitine in the mitochondria. MAR02701 (EC 2.3.1.7), encoded by CRAT or CPT2.
- docosanoylcarnitine [mitochondria] + L-carnitine [cytosol] ⇌ docosanoylcarnitine [cytosol] + L-carnitine [mitochondria]. MAR02703, encoded by SLC22A9 or SLC22A1 or SLC25A20 or SLC25A29 or SLC22A4.
- CoA + docosanoylcarnitine ⇌ docosanoyl-CoA + L-carnitine in the mitochondria. MAR02704 (EC 2.3.1.7), encoded by CRAT or CPT2.
- docosenoylcarnitine [mitochondria] + L-carnitine [cytosol] ⇌ docosenoylcarnitine [cytosol] + L-carnitine [mitochondria]. MAR02706, encoded by SLC22A9 or SLC22A1 or SLC25A20 or SLC25A29 or SLC22A4.
- (13Z)-docosenoyl-CoA + L-carnitine ⇌ CoA + docosenoylcarnitine in the mitochondria. MAR02707 (EC 2.3.1.7), encoded by CRAT or CPT2.
- (11Z)-docosenoyl-CoA + L-carnitine → CoA + docosenoylcarnitine(11) in the mitochondria. MAR02710 (EC 2.3.1.7), encoded by CRAT or CPT2. Closed in the default model.
- docosenoylcarnitine(11) [mitochondria] + L-carnitine [cytosol] → docosenoylcarnitine(11) [cytosol] + L-carnitine [mitochondria]. MAR02709, encoded by SLC22A9 or SLC22A1 or SLC25A20 or SLC25A29 or SLC22A4. Closed in the default model.
- (6Z,9Z,12Z,15Z)-octadecatetraenoylcarnitine [cytosol] + L-carnitine [mitochondria] ⇌ (6Z,9Z,12Z,15Z)-octadecatetraenoylcarnitine [mitochondria] + L-carnitine [cytosol]. MAR02715, encoded by SLC22A9 or SLC22A1 or SLC25A20 or SLC25A29 or SLC22A4.
- L-carnitine [cytosol] + octadecenoylcarnitine(7) [mitochondria] → L-carnitine [mitochondria] + octadecenoylcarnitine(7) [cytosol]. MAR02661, encoded by SLC22A9 or SLC22A1 or SLC25A20 or SLC25A29 or SLC22A4. Closed in the default model.
- (6Z,9Z,12Z,15Z)-octadecatetraenoyl-CoA + L-carnitine → (6Z,9Z,12Z,15Z)-octadecatetraenoylcarnitine + CoA in the mitochondria. MAR02716 (EC 2.3.1.7), encoded by CRAT or CPT2. Closed in the default model.
- (8Z,11Z,14Z,17Z)-eicosatetraenoylcarnitine [cytosol] + L-carnitine [mitochondria] → (8Z,11Z,14Z,17Z)-eicosatetraenoylcarnitine [mitochondria] + L-carnitine [cytosol]. MAR02718, encoded by SLC22A9 or SLC22A1 or SLC25A20 or SLC25A29 or SLC22A4. Closed in the default model.
- (8Z,11Z,14Z,17Z)-eicosatetraenoyl-CoA + L-carnitine ⇌ (8Z,11Z,14Z,17Z)-eicosatetraenoylcarnitine + CoA in the mitochondria. MAR02719 (EC 2.3.1.7), encoded by CRAT or CPT2.
- L-carnitine [cytosol] + L-oleoylcarnitine [mitochondria] → L-carnitine [mitochondria] + L-oleoylcarnitine [cytosol]. MAR02664, encoded by SLC22A9 or SLC22A1 or SLC25A20 or SLC25A29 or SLC22A4. PMID 14598172, 18406340, 6361812, 8132483, 1735445, 1988962, 2351134, 2355017, 7892212. Closed in the default model.
- (5Z,8Z,11Z,14Z,17Z)-eicosapentaenoylcarnitine [cytosol] + L-carnitine [mitochondria] → (5Z,8Z,11Z,14Z,17Z)-eicosapentaenoylcarnitine [mitochondria] + L-carnitine [cytosol]. MAR02722, encoded by SLC22A9 or SLC22A1 or SLC25A20 or SLC25A29 or SLC22A4. Closed in the default model.
- (5Z,8Z,11Z,14Z,17Z)-eicosapentaenoyl-CoA + L-carnitine ⇌ (5Z,8Z,11Z,14Z,17Z)-eicosapentaenoylcarnitine + CoA in the mitochondria. MAR02724 (EC 2.3.1.7), encoded by CRAT or CPT2.
- L-carnitine [cytosol] + nonadecanoylcarnitine [mitochondria] → L-carnitine [mitochondria] + nonadecanoylcarnitine [cytosol]. MAR02676, encoded by SLC22A9 or SLC22A1 or SLC25A20 or SLC25A29 or SLC22A4. Closed in the default model.
- (7Z,10Z,13Z,16Z,19Z)-docosapentaenoylcarnitine [cytosol] + L-carnitine [mitochondria] ⇌ (7Z,10Z,13Z,16Z,19Z)-docosapentaenoylcarnitine [mitochondria] + L-carnitine [cytosol]. MAR02727, encoded by SLC22A9 or SLC22A1 or SLC25A20 or SLC25A29 or SLC22A4.
- eicosanoylcarnitine [mitochondria] + L-carnitine [cytosol] → eicosanoylcarnitine [cytosol] + L-carnitine [mitochondria]. MAR02679, encoded by SLC22A9 or SLC22A1 or SLC25A20 or SLC25A29 or SLC22A4. Closed in the default model.
- (7Z,10Z,13Z,16Z,19Z)-docosapentaenoyl-CoA + L-carnitine → (7Z,10Z,13Z,16Z,19Z)-docosapentaenoylcarnitine + CoA in the mitochondria. MAR02729 (EC 2.3.1.7), encoded by CRAT or CPT2. Closed in the default model.
- (4Z,7Z,10Z,13Z,16Z,19Z)-docosahexaenoyl-CoA + L-carnitine ⇌ CoA + docosahexaenoylcarnitine in the mitochondria. MAR02732 (EC 2.3.1.7), encoded by CRAT or CPT2.
- docosahexaenoylcarnitine [mitochondria] + L-carnitine [cytosol] → docosahexaenoylcarnitine [cytosol] + L-carnitine [mitochondria]. MAR02731, encoded by SLC22A9 or SLC22A1 or SLC25A20 or SLC25A29 or SLC22A4. Closed in the default model.
- (11Z,14Z,17Z)-eicosatrienoylcarnitine [cytosol] + L-carnitine [mitochondria] → (11Z,14Z,17Z)-eicosatrienoylcarnitine [mitochondria] + L-carnitine [cytosol]. MAR02734, encoded by SLC22A9 or SLC22A1 or SLC25A20 or SLC25A29 or SLC22A4. Closed in the default model.
- L-carnitine [cytosol] + octadecatrienoylcarnitine [mitochondria] → L-carnitine [mitochondria] + octadecatrienoylcarnitine [cytosol]. MAR02712, encoded by SLC22A9 or SLC22A1 or SLC25A20 or SLC25A29 or SLC22A4. Closed in the default model.
- (11Z,14Z,17Z)-eicosatrienoyl-CoA + L-carnitine → (11Z,14Z,17Z)-eicosatrienoylcarnitine + CoA in the mitochondria. MAR02735 (EC 2.3.1.7), encoded by CRAT or CPT2. Closed in the default model.
- 13,16,19-docosatrienoylcarnitine [cytosol] + L-carnitine [mitochondria] → 13,16,19-docosatrienoylcarnitine [mitochondria] + L-carnitine [cytosol]. MAR02737, encoded by SLC22A9 or SLC22A1 or SLC25A20 or SLC25A29 or SLC22A4. Closed in the default model.
- L-carnitine [cytosol] + linoleic-carnitine [mitochondria] → L-carnitine [mitochondria] + linoleic-carnitine [cytosol]. MAR02744, encoded by SLC22A9 or SLC22A1 or SLC25A20 or SLC25A29 or SLC22A4. Closed in the default model.
- 13,16,19-docosatrienoyl-CoA + L-carnitine → 13,16,19-docosatrienoylcarnitine + CoA in the mitochondria. MAR02738 (EC 2.3.1.7), encoded by CRAT or CPT2. Closed in the default model.
- 10,13,16,19-docosatetraenoylcarnitine [cytosol] + L-carnitine [mitochondria] → 10,13,16,19-docosatetraenoylcarnitine [mitochondria] + L-carnitine [cytosol]. MAR02740, encoded by SLC22A9 or SLC22A1 or SLC25A20 or SLC25A29 or SLC22A4. Closed in the default model.
- gamma-linolenoylcarnitine [mitochondria] + L-carnitine [cytosol] → gamma-linolenoylcarnitine [cytosol] + L-carnitine [mitochondria]. MAR02748, encoded by SLC22A9 or SLC22A1 or SLC25A20 or SLC25A29 or SLC22A4. Closed in the default model.
- 10,13,16,19-docosatetraenoyl-CoA + L-carnitine → 10,13,16,19-docosatetraenoylcarnitine + CoA in the mitochondria. MAR02741 (EC 2.3.1.7), encoded by CRAT or CPT2. Closed in the default model.
- CoA + gamma-linolenoylcarnitine ⇌ gamma-linolenoyl-CoA + L-carnitine in the mitochondria. MAR02750 (EC 2.3.1.7), encoded by CRAT or CPT2.
- CoA + eicosatrienoylcarnitine ⇌ dihomo-gamma-linolenoyl-CoA + L-carnitine in the mitochondria. MAR02754 (EC 2.3.1.7), encoded by CRAT or CPT2.
- arachidonyl-carnitine [mitochondria] + L-carnitine [cytosol] ⇌ arachidonyl-carnitine [cytosol] + L-carnitine [mitochondria]. MAR02757, encoded by SLC22A9 or SLC22A1 or SLC25A20 or SLC25A29 or SLC22A4.
- (7Z,10Z,13Z,16Z)-docosatetraenoyl-CoA + L-carnitine ⇌ CoA + ocosatetraenoylcarnitine in the mitochondria. MAR02761 (EC 2.3.1.7), encoded by CRAT or CPT2.
- L-carnitine [cytosol] + ocosatetraenoylcarnitine [mitochondria] → L-carnitine [mitochondria] + ocosatetraenoylcarnitine [cytosol]. MAR02760, encoded by SLC22A9 or SLC22A1 or SLC25A20 or SLC25A29 or SLC22A4. Closed in the default model.
- (4Z,7Z,10Z,13Z,16Z)-docosapentaenoylcarnitine [cytosol] + L-carnitine [mitochondria] → (4Z,7Z,10Z,13Z,16Z)-docosapentaenoylcarnitine [mitochondria] + L-carnitine [cytosol]. MAR02764, encoded by SLC22A9 or SLC22A1 or SLC25A20 or SLC25A29 or SLC22A4. Closed in the default model.
- (4Z,7Z,10Z,13Z,16Z)-docosapentaenoyl-CoA + L-carnitine ⇌ (4Z,7Z,10Z,13Z,16Z)-docosapentaenoylcarnitine + CoA in the mitochondria. MAR02766 (EC 2.3.1.7), encoded by CRAT or CPT2.
- eicosatrienoylcarnitine [mitochondria] + L-carnitine [cytosol] → eicosatrienoylcarnitine [cytosol] + L-carnitine [mitochondria]. MAR02753, encoded by SLC22A9 or SLC22A1 or SLC25A20 or SLC25A29 or SLC22A4. Closed in the default model.
- (11Z,14Z)-eicosadienoyl-CoA + L-carnitine → CoA + eicosadienoylcarnitine in the mitochondria. MAR02770 (EC 2.3.1.7), encoded by CRAT or CPT2. Closed in the default model.
- eicosadienoylcarnitine [mitochondria] + L-carnitine [cytosol] → eicosadienoylcarnitine [cytosol] + L-carnitine [mitochondria]. MAR02769, encoded by SLC22A9 or SLC22A1 or SLC25A20 or SLC25A29 or SLC22A4. Closed in the default model.
- (13Z,16Z)-docosadienoylcarnitine [cytosol] + L-carnitine [mitochondria] → (13Z,16Z)-docosadienoylcarnitine [mitochondria] + L-carnitine [cytosol]. MAR02772, encoded by SLC22A9 or SLC22A1 or SLC25A20 or SLC25A29 or SLC22A4. Closed in the default model.
- (13Z,16Z)-docosadienoyl-CoA + L-carnitine → (13Z,16Z)-docosadienoylcarnitine + CoA + H+ in the mitochondria. MAR02773 (EC 2.3.1.7), encoded by CRAT or CPT2. Closed in the default model.
- 10,13,16-docosatrienoylcarnitine [cytosol] + L-carnitine [mitochondria] → 10,13,16-docosatrienoylcarnitine [mitochondria] + L-carnitine [cytosol]. MAR02775, encoded by SLC22A9 or SLC22A1 or SLC25A20 or SLC25A29 or SLC22A4. Closed in the default model.
- 10,13,16-docosatrienoyl-CoA + L-carnitine → 10,13,16-docosatrienoylcarnitine + CoA in the mitochondria. MAR02776 (EC 2.3.1.7), encoded by CRAT or CPT2. Closed in the default model.
- 4(R),8-dimethyl-nonanoyl-CoA + L-carnitine ⇌ 4,8-dimethylnonanoylcarnitine + CoA in the mitochondria. MAR03519, no gene assigned.
- 4,8-dimethylnonanoylcarnitine [cytosol] + L-carnitine [mitochondria] → 4,8-dimethylnonanoylcarnitine [mitochondria] + L-carnitine [cytosol]. MAR03520, no gene assigned. Closed in the default model.
- 2(S),6-dimethyl-heptanoyl-CoA + L-carnitine → 2,6-dimethylheptanoyl-carnitine + CoA in the mitochondria. MAR08417, no gene assigned. Closed in the default model.
- 2,6-dimethylheptanoyl-carnitine [cytosol] + L-carnitine [mitochondria] → 2,6-dimethylheptanoyl-carnitine [mitochondria] + L-carnitine [cytosol]. MAR08418, no gene assigned. Closed in the default model.
- CoA + malonyl-carnitin → L-carnitine + malonyl-CoA in the mitochondria. MAR02601 (EC 2.3.1.7), encoded by CRAT or CPT2. PMID 1735445, 1988962, 2355017, 6361812, 7892212. Closed in the default model.
- CoA + tridecanoylcarnitine → L-carnitine + tridecanoyl-CoA in the mitochondria. MAR02607 (EC 2.3.1.7), encoded by CRAT or CPT2. Closed in the default model.
- CoA + tetradecanoylcarnitine → L-carnitine + myristoyl-CoA in the mitochondria. MAR02610 (EC 2.3.1.7), encoded by CRAT or CPT2. Closed in the default model.
- CoA + L-palmitoylcarnitine → L-carnitine + palmitoyl-CoA in the mitochondria. MAR02630 (EC 2.3.1.7), encoded by CRAT or CPT2. PMID 1735445, 1988962, 2355017, 6361812, 7892212, 7711730. Closed in the default model.
- CoA + stearoylcarnitine → L-carnitine + stearoyl-CoA in the mitochondria. MAR02656 (EC 2.3.1.7), encoded by CRAT or CPT2. Closed in the default model.
- CoA + octadecenoylcarnitine(7) → cis-vaccenoyl-CoA + L-carnitine in the mitochondria. MAR02662 (EC 2.3.1.7), encoded by CRAT or CPT2. Closed in the default model.
- CoA + L-oleoylcarnitine → L-carnitine + oleoyl-CoA in the mitochondria. MAR02665 (EC 2.3.1.7), encoded by CRAT or CPT2. PMID 1735445, 1988962, 2355017, 6361812, 7892212. Closed in the default model.
- CoA + nonadecanoylcarnitine → L-carnitine + nonadecanoyl-CoA in the mitochondria. MAR02677 (EC 2.3.1.7), encoded by CRAT or CPT2. Closed in the default model.
- CoA + octadecatrienoylcarnitine → L-carnitine + linolenoyl-CoA in the mitochondria. MAR02713 (EC 2.3.1.7), encoded by CRAT or CPT2. Closed in the default model.
- CoA + linoleic-carnitine → L-carnitine + linoleoyl-CoA in the mitochondria. MAR02745 (EC 2.3.1.7), encoded by CRAT or CPT2.
- arachidonyl-carnitine + CoA → arachidonyl-CoA + L-carnitine in the mitochondria. MAR02758 (EC 2.3.1.7), encoded by CRAT or CPT2. Closed in the default model.

Genes: SLC25A20, CRAT, CPT2, CROT, SLC25A29, SLC22A9, SLC22A1, SLC22A4

Subsystem: Carnitine shuttle (mitochondrial)